A KEGG organism pathway
Organism: Corynebacterium pseudotuberculosis I19 (Prokaryotes > Bacteria > Actinomycetota > Corynebacterium)
Derived from the reference map by orthology, which does not show that the pathway is active here.

[Reaction sequence 1]
1) D-Glucose 1-phosphate => dTDP-glucose. dTTP + D-Glucose 1-phosphate <=> Diphosphate + dTDP-glucose (R02328, EC 2.7.7.24). Catalysed by glucose-1-phosphate thymidylyltransferase: rfbA (CPI19_01200).
2) dTDP-glucose => dTDP-4-oxo-6-deoxy-D-glucose. dTDP-glucose <=> dTDP-4-oxo-6-deoxy-D-glucose + H2O (R06513, EC 4.2.1.46). Catalysed by dTDP-glucose 4,6-dehydratase: rfbB (CPI19_01210).
3) dTDP-4-oxo-6-deoxy-D-glucose <=> dTDP-4-dehydro-beta-L-rhamnose (R06514, EC 5.1.3.13). Catalysed by dTDP-4-dehydrorhamnose 3,5-epimerase/reductase: rfbD (CPI19_01205).
4) dTDP-4-dehydro-beta-L-rhamnose => dTDP-L-rhamnose. dTDP-L-rhamnose + NADP+ <=> dTDP-4-dehydro-beta-L-rhamnose + NADPH + H+ (R02777, EC 1.1.1.133). Catalysed by dTDP-4-dehydrorhamnose 3,5-epimerase/reductase: rfbD.

This pathway is Polyketide sugar unit biosynthesis - Corynebacterium pseudotuberculosis I19.
KEGG pathway cpx00523
Class: Metabolism > Metabolism of terpenoids and polyketides

[Modules complete in this genome]
dTDP-L-Rha biosynthesis, Glc-1P => dTDP-L-Rha (M00793)
